Histidine metabolism in Nonlabens dokdonensis (strain DSM 17205 / KCTC 12402 / DSW-6)
Subsystem of Path2Models BMID000000142104, a genome-scale metabolic model of Nonlabens dokdonensis (strain DSM 17205 / KCTC 12402 / DSW-6). It holds 14 reactions and 12 genes.
The model assigns no subsystems; reactions are grouped by the KEGG pathway of their KEGG reaction, so a group may be only a fragment of its pathway. Arrows are two-way because the pipeline did not curate directions.

1. 4-imidazolone-5-propanoate amidohydrolase (MNXR55662_i), EC 3.5.2.7
   H(+) + H2O + 4-Imidazolone-5-propanoate ⇌ H(+) + N-formimidoyl-L-glutamate(1-)  (intracellular)
   Genes: DDD_0133

2. N-Formimino-L-glutamate formiminohydrolase (MNXR33152_i), EC 3.5.3.8
   H2O + N-formimidoyl-L-glutamate(1-) ⇌ formamide + L-glutamate  (intracellular)
   Genes: DDD_0132

3. 5-Amino-2-oxopentanoate:2-oxoglutarate aminotransferase (MNXR31722_i), EC 2.6.1.9
   3-(imidazol-4-yl)-2-oxopropyl phosphate(2-) + L-glutamate ⇌ L-histidinol phosphate(1-) + 2-oxoglutarate  (intracellular)
   Genes: DDD_0607

4. L-Histidinol-phosphate phosphohydrolase (MNXR2969_i), EC 3.1.3.15
   L-histidinol(1+) + phosphate ⇌ L-histidinol phosphate(1-) + H2O  (intracellular)
   Genes: DDD_0609

5. R04558 (MNXR31741_i), EC 2.4.2.-, 4.1.3.-
   H(+) + D-erythro-1-(imidazol-4-yl)glycerol 3-phosphate(2-) + 5-amino-1-(5-phospho-D-ribosyl)imidazole-4-carboxamide(2-) + L-glutamate ⇌ 5-[(5-phospho-1-deoxy-D-ribulos-1-ylimino)methylamino]-1-(5-phospho-D-ribosyl)imidazole-4-carboxamide + L-glutamine zwitterion  (intracellular)
   Genes: DDD_0613 or DDD_0610

6. N-(5'-Phospho-D-ribosylformimino)-5-amino-1- (5''-phospho-D-ribosyl)-4-imidazolecarboxamide ketol-isomerase (MNXR4439_i), EC 5.3.1.16
   1-(5-phospho-D-ribosyl)-5-[(5-phospho-D-ribosylamino)methylideneamino]imidazole-4-carboxamide(4-) ⇌ 5-[(5-phospho-1-deoxy-D-ribulos-1-ylimino)methylamino]-1-(5-phospho-D-ribosyl)imidazole-4-carboxamide  (intracellular)
   Genes: DDD_0611

7. 5-Formiminotetrahydrofolate:L-glutamate N-formiminotransferase (MNXR32839_i), EC 2.1.2.5, 4.3.1.4
   L-glutamate + 5-formimidoyltetrahydrofolate(2-) ⇌ N-formimidoyl-L-glutamate(1-) + (6S)-5,6,7,8-tetrahydrofolate  (intracellular)
   Genes: DDD_0132

8. 4,5-Dihydro-4-oxo-5-imidazolepropanoate hydro-lyase (MNXR56038_i), EC 4.2.1.49
   H(+) + 4-Imidazolone-5-propanoate ⇌ H(+) + H2O + trans-urocanate  (intracellular)
   Genes: DDD_2208

9. L-histidine ammonia-lyase (urocanate-forming) (MNXR2963_i), EC 4.3.1.3
   NH4(+) + trans-urocanate ⇌ L-histidine zwitterion  (intracellular)
   Genes: DDD_2596

10. N-Methylhistamine:oxygen oxidoreductase (deaminating) (copper-containing) (MNXR3522_i), EC 1.4.3.4
   H2O + N(tele)-methylhistaminium + dioxygen ⇌ NH4(+) + hydrogen peroxide + 1-methylimidazole-4-acetaldehyde  (intracellular)
   Genes: DDD_3189

11. 1-(5-phospho-D-ribosyl)-ATP:diphosphate phospho-alpha-D-ribosyl-transferase (MNXR55088_i), EC 2.4.2.17
   ATP + 5-phosphoribosyl diphosphate ⇌ diphosphate(3-) + 1-(5-phospho-D-ribosyl)-ATP  (intracellular)
   Genes: DDD_0605

12. Phosphoribosyl-ATP pyrophosphohydrolase (MNXR4426_i), EC 3.6.1.31
   H(+) + diphosphate(3-) + 1-(5-phosphoribosyl)-5'-AMP ⇌ 1-(5-phospho-D-ribosyl)-ATP + H2O  (intracellular)
   Genes: DDD_0616

13. D-erythro-1-(Imidazol-4-yl)glycerol 3-phosphate hydro-lyase (MNXR3090_i), EC 4.2.1.19
   3-(imidazol-4-yl)-2-oxopropyl phosphate(2-) + H2O ⇌ D-erythro-1-(imidazol-4-yl)glycerol 3-phosphate(2-)  (intracellular)
   Genes: DDD_0609

14. 1-(5-phospho-D-ribosyl)-AMP 1,6-hydrolase (MNXR4424_i), EC 3.5.4.19
   1-(5-phospho-D-ribosyl)-5-[(5-phospho-D-ribosylamino)methylideneamino]imidazole-4-carboxamide(4-) ⇌ 1-(5-phosphoribosyl)-5'-AMP + H2O  (intracellular)
   Genes: DDD_0616

Genes: DDD_0132, DDD_0133, DDD_2208, DDD_2596, DDD_3189, DDD_0605, DDD_0609, DDD_0607, DDD_0611, DDD_0616, DDD_0613, DDD_0610